One subsystem of Generated by homology with MetaCyc database (JunGeng/Microbiota-D3), a genome-scale metabolic model of Phocaeicola plebeius DSM 17135: 4 reactions and 4 genes.

1. phosphoribosylaminemdashglycine ligase;phosphoribosylglycinamidine synthetase;phosphoribosylglycinamide ligase, EC 6.3.4.13
   5-phospho-beta-D-ribosylamine + ATP + glycine -> N1-(5-phospho-beta-D-ribosyl)glycinamide + ADP + H+ + phosphate  (system)
   Genes: purD [WP_007560159.1]

2. phosphoribosylglycinamide formyltransferase
   N1-(5-phospho-beta-D-ribosyl)glycinamide + ATP + formate -> N2-formyl-N1-(5-phospho-beta-D-ribosyl)glycinamide + ADP + H+ + phosphate  (system)
   Genes: WP_007562753.1

3. phosphoribosylformylglycinamidine synthase;phosphoribosylformylglycinamide synthetase;phosphoribosylformylglycinamidine synthetase, EC 6.3.5.3
   N2-formyl-N1-(5-phospho-beta-D-ribosyl)glycinamide + ATP + L-glutamine + H2O -> 2-(formamido)-N1-(5-phospho-beta-D-ribosyl)acetamidine + ADP + L-glutamate + H+ + phosphate  (system)
   Genes: purL [WP_007563492.1]

4. amidophosphoribosyltransferase;phosphoribosylpyrophosphate amidotransferase, EC 2.4.2.14
   5-phospho-beta-D-ribosylamine + L-glutamate + diphosphate <-> L-glutamine + 5-phospho-alpha-D-ribose 1-diphosphate + H2O  (system)
   Genes: BACPLE_RS13960 [WP_007563075.1]

Subsystem: superpathway of 5-aminoimidazole ribonucleotide biosynthesis